# Folate biosynthesis - Wolbachia endosymbiont of Cimex lectularius
KEGG pathway wcl00790
Organism: Wolbachia endosymbiont of Cimex lectularius (Prokaryotes > Bacteria > Alphaproteobacteria > Wolbachia)
Derived from the reference map by orthology, which does not show that the pathway is active here.
Class: Metabolism > Metabolism of cofactors and vitamins

[Tetrahydrofolate biosynthesis, mediated by ribA and trpF, GTP => THF (module M00840, partly present)]
(1) GTP => 2,5-Diamino-6-(5-phospho-D-ribosylamino)pyrimidin-4(3H)-one. GTP + 4 H2O <=> Formate + 2,5-Diamino-6-(5-phospho-D-ribosylamino)pyrimidin-4(3H)-one + 2 Orthophosphate (R00425, EC 3.5.4.25). Catalysed by GTP cyclohydrolase II: ribA (WCLE_00040).
(2) 2,5-Diamino-6-(5-phospho-D-ribosylamino)pyrimidin-4(3H)-one => Dihydroneopterin phosphate. Reaction R11072. No gene is listed for this step.
(3) Dihydroneopterin phosphate => 7,8-Dihydroneopterin. Reaction R04621. No gene is listed for this step.
(4) 7,8-Dihydroneopterin => 6-(Hydroxymethyl)-7,8-dihydropterin. 7,8-Dihydroneopterin <=> Glycolaldehyde + 6-(Hydroxymethyl)-7,8-dihydropterin (R03504, EC 4.1.2.25). Catalysed by 7,8-dihydroneopterin aldolase/epimerase/oxygenase: folB (WCLE_011730).
(5) 6-(Hydroxymethyl)-7,8-dihydropterin => 6-Hydroxymethyl-7,8-dihydropterin diphosphate. ATP + 6-(Hydroxymethyl)-7,8-dihydropterin <=> AMP + 6-Hydroxymethyl-7,8-dihydropterin diphosphate (R03503, EC 2.7.6.3). Catalysed by 2-amino-4-hydroxy-6-hydroxymethyldihydropteridine diphosphokinase / dihydropteroate synthase: folKP (WCLE_011740).
(6) From the product of step 4: 6-(Hydroxymethyl)-7,8-dihydropterin => Dihydropteroate. 6-(Hydroxymethyl)-7,8-dihydropterin + 4-Aminobenzoate <=> Dihydropteroate + H2O (R03066, EC 2.5.1.15). Catalysed by 2-amino-4-hydroxy-6-hydroxymethyldihydropteridine diphosphokinase / dihydropteroate synthase: folKP.
(7) From the product of step 5: 6-Hydroxymethyl-7,8-dihydropterin diphosphate => Dihydropteroate. 6-Hydroxymethyl-7,8-dihydropterin diphosphate + 4-Aminobenzoate <=> Diphosphate + Dihydropteroate (R03067, EC 2.5.1.15). Catalysed by 2-amino-4-hydroxy-6-hydroxymethyldihydropteridine diphosphokinase / dihydropteroate synthase: folKP.
(8) Dihydropteroate => Dihydrofolate. Reaction R02237. No gene is listed for this step.
(9) Dihydrofolate <=> Tetrahydrofolate. Tetrahydrofolate + NAD+ <=> Dihydrofolate + NADH + H+ (R00936, EC 1.5.1.3). Catalysed by dihydrofolate reductase: folA (WCLE_011750). Alternatively: Tetrahydrofolate + NADP+ <=> Dihydrofolate + NADPH + H+ (R00939, EC 1.5.1.3). Catalysed by dihydrofolate reductase: folA.

[Further reactions]
* 7,8-Dihydroneopterin => 7,8-Dihydroxanthopterin. 7,8-Dihydroneopterin + Oxygen <=> 7,8-Dihydroxanthopterin + Formate + Glycolaldehyde (R11037, EC 1.13.11.81). Catalysed by 7,8-dihydroneopterin aldolase/epimerase/oxygenase: folB.
* 7,8-Dihydroneopterin <=> 7,8-Dihydromonapterin (R11073, EC 5.1.99.8). Catalysed by 7,8-dihydroneopterin aldolase/epimerase/oxygenase: folB.
* Dihydrofolate <=> Folate. Dihydrofolate + NAD+ <=> Folate + NADH + H+ (R02235, EC 1.5.1.3). Catalysed by dihydrofolate reductase: folA.
* Folate => Tetrahydrofolate. Tetrahydrofolate + 2 NAD+ <=> Folate + 2 NADH + 2 H+ (R00937, EC 1.5.1.3). Catalysed by dihydrofolate reductase: folA.
* Folate => Tetrahydrofolate. Tetrahydrofolate + 2 NADP+ <=> Folate + 2 NADPH + 2 H+ (R00940, EC 1.5.1.3). Catalysed by dihydrofolate reductase: folA.
* Dihydrofolate <=> Folate. Dihydrofolate + NADP+ <=> Folate + NADPH + H+ (R02236, EC 1.5.1.3). Catalysed by dihydrofolate reductase: folA.
* 7,8-Dihydrobiopterin => Tetrahydrobiopterin. Tetrahydrobiopterin + NADP+ <=> 7,8-Dihydrobiopterin + NADPH + H+ (R11765, EC 1.5.1.3). Catalysed by dihydrofolate reductase: folA.
